One subsystem of Generated by homology with MetaCyc database (JunGeng/Microbiota-D3), a genome-scale metabolic model of Streptococcus constellatus subsp. constellatus: 3 reactions and 4 genes.

- L-cysteine + -Cys- => L-alanine + C15812 in the system. cysteine desulfurase;L-cysteine:[protein cysteine] sulfurtransferase, encoded by I6J13_RS02690 [WP_006269895.1] or I6J13_RS01270 [WP_006270537.1].
- ATP + A(H2) + TusE-S-sulfanylcysteine + a tRNA uridine34 => AMP + an oxidized electron carrier + diphosphate + H+ + TusE-L-cysteine + a 2-thiouridine in tRNA in the system. tRNA-specific 2-thiouridylase (EC 2.8.1.13), encoded by mnmA [WP_006270321.1].
- an oxidized electron carrier + glycine + GTP + (-)CH2H4folate + H2O + a 2-thiouridine in tRNA => DIHYDROFOLATE-GLU-N + A(H2) + GDP + 2 H+ + phosphate + a 5-carboxymethylaminomethyl-2-thiouridine34 in tRNA in the system. 5-carboxymethylaminomethyluridine-tRNA synthase, encoded by mnmG [WP_006270316.1].

Genes: I6J13_RS02690, I6J13_RS01270, mnmA, mnmG

Subsystem: tRNA-uridine 2-thiolation (bacteria)